Starch and sucrose metabolism in Amylolactobacillus amylophilus DSM 20533 = JCM 1125
Subsystem of Lactobacillus amylophilus DSM 20533 = JCM 1125 (Tjmoutinho/Lactobacillus), a genome-scale metabolic model of Amylolactobacillus amylophilus DSM 20533 = JCM 1125. It holds 5 reactions and 5 genes.
The model file names no subsystems; reactions are grouped by the subsystem or pathway that their identifiers have in BiGG, VMH, KEGG or MetaCyc, so a group may be only a fragment of its pathway.

1. maltose glucohydrolase, EC 3.2.1.20
   H2O + Maltose → 2 D-Glucose  (cytosol)
   Genes: 1423721_._7_._peg_._874 or 1423721_._7_._peg_._645

2. alpha,alpha-Trehalose:orthophosphate beta-D-glucosyltransferase, EC 2.4.1.64
   Phosphate + TRHL ⇌ D-Glucose + beta-D-Glucose 1-phosphate  (cytosol)
   Genes: 1423721_._7_._peg_._873

3. Maltose:phosphate 1-beta-D-glucosyltransferase, EC 2.4.1.8
   Phosphate + Maltose ⇌ D-Glucose + beta-D-Glucose 1-phosphate  (cytosol)
   Genes: 1423721_._7_._peg_._873

4. beta-D-Glucose 1-phosphate 1,6-phosphomutase, EC 5.4.2.6
   beta-D-Glucose 1-phosphate ⇌ beta-D-Glucose 6-phosphate  (cytosol)
   Genes: 1423721_._7_._peg_._871 or 1423721_._7_._peg_._871

5. 3-phospho-D-glyceroyl-phosphate:alpha-D-glucose-1-phosphate 6-phosphotransferase, EC 2.7.1.106
   H+ + Glucose-1-phosphate + 1,3-Bisphospho-D-glycerate ⇌ 3-Phosphoglycerate + alpha-D-glucose-1,6-biphosphate  (cytosol)
   Genes: 1423721_._7_._peg_._1568